TRUNC_050 (petemeng/metagenomics-best-practices): itaconate degradation
Organism: an organism or community that the file does not name
5 reactions and 5 genes.

1. (3S)-citramalyl-CoA pyruvate-lyase (acetyl-CoA-forming) (rxn00177_c0), EC 4.1.3.25
   L-Citramalyl-CoA ⇌ Pyruvate + H+ + Acetyl-CoA  (cytosol)
   Genes: TRUNC_050__k141_13458_21

2. Succinate:CoA ligase (GDP-forming) (rxn00306_c0), EC 6.2.1.4
   CoA + GTP + Succinate → Phosphate + GDP + Succinyl-CoA  (cytosol)
   Genes: (TRUNC_050__k141_13458_22 or TRUNC_050__k141_20443_88) and (TRUNC_050__k141_13458_23 or TRUNC_050__k141_20443_89)

3. Succinate:CoA ligase (IDP-forming) (rxn00520_c0), EC 6.2.1.4
   CoA + Succinate + ITP → Phosphate + Succinyl-CoA + IDP  (cytosol)
   Genes: (TRUNC_050__k141_13458_22 or TRUNC_050__k141_20443_88) and (TRUNC_050__k141_13458_23 or TRUNC_050__k141_20443_89)

4. Itaconate:CoA ligase (IDP-forming) (rxn01733_c0), EC 6.2.1.4
   H+ + CoA + ITP + Itaconate ⇌ Phosphate + IDP + Itaconyl-CoA  (cytosol)
   Genes: (TRUNC_050__k141_13458_22 or TRUNC_050__k141_20443_88) and (TRUNC_050__k141_13458_23 or TRUNC_050__k141_20443_89)

5. Itaconate:CoA ligase (GDP-forming) (rxn01732_c0), EC 6.2.1.4
   H+ + CoA + GTP + Itaconate ⇌ Phosphate + GDP + Itaconyl-CoA  (cytosol)
   Genes: (TRUNC_050__k141_13458_22 or TRUNC_050__k141_20443_88) and (TRUNC_050__k141_13458_23 or TRUNC_050__k141_20443_89)